AGORA2 Escherichia coli MP021017 11: Squalene and cholesterol synthesis
Organism: Escherichia coli MP021017 11
4 reactions and 8 genes.

- (R)-5-Diphosphomevalonate + ATP -> ADP + CO2 + Isopentenyl diphosphate + phosphate in the cytosol. Diphosphomevalonate Decarboxylase, Cytosol, encoded by WP_000137657.1. MetaNetX MNXR68753.
- Isopentenyl diphosphate <-> Dimethylallyl diphosphate in the cytosol. Isopentenyl-Diphosphate D-Isomerase (EC 5.3.3.2), encoded by WP_001693129.1 or ECMP02101711_RS08000. Rhea 23287; KEGG R01123; MetaNetX MNXR100796.
- Farnesyl diphosphate <-> alpha-Farnesene + Diphosphate in the cytosol. (2E,6E)-farnesyl-diphosphate diphosphate-lyase(alpha-farnesene-forming), encoded by ECMP02101711_RS10960 or WP_001410642.1.
- ATP + (R)-mevalonate -> (R)-5-phosphonatomevalonate(3-) + ADP + H+ in the cytosol. Mevalonate Kinase (ATP) Cytosol, encoded by ECMP02101711_RS00475 or ECMP02101711_RS27000 or WP_001408458.1. MetaNetX MNXR3507.

Genes: WP_000137657.1, ECMP02101711_RS10960, WP_001410642.1, WP_001693129.1, ECMP02101711_RS08000, ECMP02101711_RS00475, ECMP02101711_RS27000, WP_001408458.1